Organism: Bos taurus
Category: Metabolic

## Summary
A triglyceride (TG, triacylglycerol, TAG, or triacylglyceride) is an ester derived from glycerol and three fatty acids. Triglycerides are the main constituents of body fat in humans and other animals, as well as vegetable fat. They are also present in the blood to enable the bidirectional transference of adipose fat and blood glucose from the liver, and are a major component of human skin oils (Wikipedia). De novo biosynthesis of triglycerides is also known as the phosphatidic acid pathway, and it is mainly associated with the liver and adipose tissue. All membrane-localized enzymes are coloured dark green in the image. First, dihydroxyacetone phosphate (or glycerone phosphate) from glycolysis is used by the cytosolic enzyme glycerol-3-phosphate dehydrogenase [NAD(+)] to synthesize sn-glycerol 3-phosphate. Second, the mitochondrial outer membrane enzyme glycerol-3-phosphate acyltransferase esterifies an acyl-group to the sn-1 position of sn-glycerol 3-phosphate to form 1-acyl-sn-glycerol 3-phosphate (lysophosphatidic acid or LPA). The next three steps are localized to the endoplasmic reticulum membrane. The enzyme 1-acyl-sn-glycerol-3-phosphate acyltransferase converts LPA into phosphatidic acid (1,2-diacyl-sn-glycerol 3-phosphate) by esterifying an acyl-group to the sn-2 position of the glycerol backbone. Next, magnesium-dependent phosphatidate phosphatase catalyzes the conversion of phosphatidic acid into diacylglycerol. Last, the enzyme diacylglycerol O-acyltransferase synthesizes triacylglycerol from diacylglycerol and a fatty acyl-CoA.

## Steps
1. NADH + Dihydroxyacetone phosphate + Hydrogen Ion => NAD + Glycerol 3-phosphate; catalyst: Glycerol-3-phosphate dehydrogenase [NAD(+)], cytoplasmic (GPD1)
2. Stearoyl-CoA + Glycerol 3-phosphate => Coenzyme A + LPA(18:0/0:0); catalyst: Dihydroxyacetone phosphate acyltransferase (GNPAT)
3. Transport: LPA(18:0/0:0) [Mitochondrial Outer Membrane] => LPA(18:0/0:0) [Endoplasmic Reticulum Membrane]
4. LPA(18:0/0:0) + Stearidonoyl-CoA => Coenzyme A + PA(18:0/18:4(6Z,9Z,12Z,15Z)); catalyst: 1-acyl-sn-glycerol-3-phosphate acyltransferase alpha (AGPAT1)
5. Water + PA(18:0/18:4(6Z,9Z,12Z,15Z)) => DG(18:0/18:4(6Z,9Z,12Z,15Z)/0:0) + Phosphate; catalyst: Lipin 1 (LPIN1)
6. Tetracosanoyl-CoA + DG(18:0/18:4(6Z,9Z,12Z,15Z)/0:0) => Coenzyme A + TG(18:0/18:4(6Z,9Z,12Z,15Z)/24:0); catalyst: Diacylglycerol O-acyltransferase 1 (DGAT1)

## Linked pathways
Glycolysis via Dihydroxyacetone phosphate

## Proteins
Glycerol-3-phosphate dehydrogenase [NAD(+)], cytoplasmic (GPD1, Q5EA88); Dihydroxyacetone phosphate acyltransferase (GNPAT, A4IF87); Lipin 1 (LPIN1, E1BPE8); Diacylglycerol O-acyltransferase 1 (DGAT1, Q8MK44); 1-acyl-sn-glycerol-3-phosphate acyltransferase alpha (AGPAT1, Q95JH2)

## Metabolites
Coenzyme A; DG(18:0/18:4(6Z,9Z,12Z,15Z)/0:0); Dihydroxyacetone phosphate; Glycerol 3-phosphate; Hydrogen Ion; LPA(18:0/0:0); NAD; NADH; PA(18:0/18:4(6Z,9Z,12Z,15Z)); Phosphate; Stearidonoyl-CoA; Stearoyl-CoA; TG(18:0/18:4(6Z,9Z,12Z,15Z)/24:0); Tetracosanoyl-CoA; Water

Pathway: De Novo Triacylglycerol Biosynthesis TG(18:0/18:4(6Z,9Z,12Z,15Z)/24:0) (SMP0074693, PW075709)